Pyrimidine metabolism in Rhodotorula toruloides NP11
Subsystem of Rhodosporidium toruloides-GEM_v1.3.0 (ranaabarghout/kinGEMs), a genome-scale metabolic model of Rhodotorula toruloides NP11. It holds 79 reactions and 35 genes.
The model file names no subsystems; reactions are grouped by the subsystem or pathway that their identifiers have in BiGG, VMH, KEGG or MetaCyc, so a group may be only a fragment of its pathway.

reaction | equation | compartment | EC | gene rule | PMID
r_0227: ATPase, cytosolic | ATP [cytoplasm] + H2O [cytoplasm] => ADP [cytoplasm] + H+ [extracellular] + phosphate [cytoplasm] | several | 3.6.1.5, 3.6.3.6 | RHTO_00390 | -
r_0250: carbamoyl-phosphate synthase (glutamine-hydrolysing) | 2 ATP + bicarbonate + H2O + L-glutamine => 2 ADP + carbamoyl phosphate + 2 H+ + L-glutamate + phosphate | cytoplasm | 2.1.3.2, 6.3.5.5 | RHTO_04703 or RHTO_05549 or RHTO_06321 | -
r_0214: aspartate carbamoyltransferase | carbamoyl phosphate + L-aspartate => H+ + N-carbamoyl-L-aspartate + phosphate | cytoplasm | 2.1.3.2, 6.3.5.5 | RHTO_04703 or RHTO_05549 | -
r_0315: cytidine kinase (GTP) | cytidine + GTP => CMP + GDP + H+ | cytoplasm | 2.7.1.48 | RHTO_01996 | -
r_0318: cytosine deaminase | cytosine + H+ + H2O => ammonium + uracil | cytoplasm | 3.5.4.1 | RHTO_07998 | -
r_1074: uracil phosphoribosyltransferase | PRPP + uracil => diphosphate + UMP | cytoplasm | 2.4.2.9 | RHTO_01067 | -
r_1072: UMP kinase | ATP + UMP => ADP + UDP | cytoplasm | 2.7.4.14 | RHTO_06216 | -
r_1095: yUMP synthetase | ribose-5-phosphate + uracil => H2O + pseudouridine 5'-phosphate | cytoplasm | 5.4.99.-, 5.4.99.25, 5.4.99.44, 5.4.99.45 | RHTO_00892 or RHTO_01163 or RHTO_02180 | -
r_0326: dCMP deaminase | dCMP + H+ + H2O => ammonium + dUMP | cytoplasm | 3.5.4.12 | RHTO_00239 | -
r_1045: thymidylate synthase | 5,10-methylenetetrahydrofolate + dUMP => dihydrofolic acid + dTMP | cytoplasm | 2.1.1.45 | RHTO_07482 or RHTO_07483 | -
r_0363: dTMP kinase | ATP + dTMP => ADP + dTDP | cytoplasm | 2.7.4.9 | RHTO_02875 | -
r_0799: nucleoside diphosphate kinase | ATP + dTDP => ADP + dTTP | cytoplasm | 2.7.4.6 | RHTO_03292 | -
y200031: dTTP:cytidine 5'-phosphotransferase | cytidine + dTTP => CMP + dTDP + H+ | cytoplasm | 2.7.1.48 | RHTO_01067 or RHTO_01996 | -
y300074: dTDP phosphohydrolase | dTDP + H2O => dTMP + H+ + phosphate | cytoplasm | 3.6.1.5 | RHTO_00390 | -
y200032: dTTP:uridine 5'-phosphotransferase | dTTP + uridine => dTDP + H+ + UMP | cytoplasm | 2.7.1.48 | RHTO_01067 or RHTO_01996 | -
y300075: dTTP nucleotidohydrolase | dTTP + H2O => dTDP + H+ + phosphate | cytoplasm | 3.6.1.5 | RHTO_00390 | -
r_1079: uridylate kinase (dUMP) | ATP + dUMP => ADP + dUDP | cytoplasm | 2.7.4.14 | RHTO_06216 | -
r_0803: nucleoside diphosphate kinase | ATP + dUDP => ADP + dUTP | cytoplasm | 2.7.4.6 | RHTO_03292 | -
r_0364: dUTP diphosphatase | dUTP + H2O => diphosphate + dUMP + H+ | cytoplasm | 3.6.1.23 | RHTO_05908 or RHTO_07202 | -
y200034: dUTP:uridine 5'-phosphotransferase | dUTP + uridine => dUDP + H+ + UMP | cytoplasm | 2.7.1.48 | RHTO_01067 or RHTO_01996 | -
y200036: dUTP:cytidine 5'-phosphotransferase | cytidine + dUTP => CMP + dUDP + H+ | cytoplasm | 2.7.1.48 | RHTO_01067 or RHTO_01996 | -
r_0349: dihydroorotase | (S)-dihydroorotate + H2O => H+ + N-carbamoyl-L-aspartate | cytoplasm | 3.5.2.3 | RHTO_04690 | -
r_0453: dihydoorotic acid dehydrogenase | (S)-dihydroorotate + fumarate => orotate + succinate | cytoplasm | 1.3.98.1 | RHTO_05197 | -
r_0676: L-allo-threonine dehydrogenase | L-allothreonine + NADP(+) => H+ + L-2-amino-3-oxobutanoate + NADPH | cytoplasm | 1.1.1.381 | RHTO_06919 | -
r_0690: L-serine dehydrogenase | L-serine + NADP(+) => H+ + L-alpha-formylglycine + NADPH | cytoplasm | 1.1.1.381 | RHTO_06919 | -
r_0788: nucleoside diphosphatase | ADP + H2O => AMP + H+ + phosphate | cytoplasm | 3.6.1.5 | RHTO_00390 | -
r_0789: nucleoside diphosphatase | GDP + H2O => GMP + H+ + phosphate | cytoplasm | 3.6.1.5 | RHTO_00390 | -
r_0790: nucleoside diphosphatase | H2O + UDP => H+ + phosphate + UMP | cytoplasm | 3.6.1.5 | RHTO_00390 | -
r_0791: nucleoside diphosphatase | H2O + UDP => H+ + phosphate + UMP | Golgi | 3.6.1.42 | RHTO_03994 | -
r_0800: nucleoside diphosphate kinase | ATP + GDP => ADP + GTP | cytoplasm | 2.7.4.6 | RHTO_03292 | -
r_0802: nucleoside diphosphate kinase | ATP + dIDP => ADP + dITP | cytoplasm | 2.7.4.6 | RHTO_03292 | -
r_0804: nucleoside triphosphatase | GTP + H2O => GDP + H+ + phosphate | cytoplasm | 3.6.1.5 | RHTO_00390 or RHTO_00975 or RHTO_01584 or RHTO_02880 or RHTO_05705 | -
r_0811: nucleoside-diphosphate kinase (ATP:UDP) | ATP + UDP => ADP + UTP | cytoplasm | 2.7.4.6 | RHTO_03292 | -
r_0306: CTP synthase (glutamine) | ATP + H2O + L-glutamine + UTP => ADP + CTP + 2 H+ + L-glutamate + phosphate | cytoplasm | 6.3.4.2 | RHTO_01947 | -
r_0806: nucleoside triphosphatase | CTP + H2O => CDP + H+ + phosphate | cytoplasm | 3.6.1.5 | RHTO_00390 | -
r_0792: nucleoside diphosphatase | CDP + H2O => CMP + H+ + phosphate | cytoplasm | 3.6.1.5 | RHTO_00390 | -
r_0795: nucleoside diphosphate kinase | ATP + CDP => ADP + CTP | cytoplasm | 2.7.4.6 | RHTO_03292 | -
r_0976: ribonucleotide reductase | CDP + TRX1 => dCDP + H2O + TRX1 disulphide | cytoplasm | 1.17.4.1 | RHTO_01070 or RHTO_04356 or RHTO_06445 | -
r_0797: nucleoside diphosphate kinase | ATP + dCDP => ADP + dCTP | cytoplasm | 2.7.4.6 | RHTO_03292 | -
r_0327: dCTP deaminase | dCTP + H+ + H2O => ammonium + dUTP | cytoplasm | 3.5.4.12 | RHTO_00239 | -
y200033: dCTP:uridine 5'-phosphotransferase | dCTP + uridine => dCDP + H+ + UMP | cytoplasm | 2.7.1.48 | RHTO_01067 or RHTO_01996 | -
y200035: dCTP:cytidine 5'-phosphotransferase | cytidine + dCTP => CMP + dCDP + H+ | cytoplasm | 2.7.1.48 | RHTO_01067 or RHTO_01996 | -
r_0307: CTP synthase (NH3) | ammonium + ATP + UTP => ADP + CTP + 2 H+ + phosphate | cytoplasm | 6.3.4.2 | RHTO_01947 | -
r_0805: nucleoside triphosphatase | H2O + UTP => H+ + phosphate + UDP | cytoplasm | 3.6.1.5 | RHTO_00390 | -
y200023: UTP:cytidine 5'-phosphotransferase | cytidine + UTP => CMP + H+ + UDP | cytoplasm | 2.7.1.48 | RHTO_01067 or RHTO_01996 | -
y200025: UTP:uridine 5'-phosphotransferase | uridine + UTP => H+ + UDP + UMP | cytoplasm | 2.7.1.48 | RHTO_01067 or RHTO_01996 | -
y300069: Uridine triphosphate pyrophosphohydrolase | H2O + UTP => diphosphate + H+ + UMP | cytoplasm | 3.6.1.19 | RHTO_07202 | -
r_0820: orotate phosphoribosyltransferase | diphosphate + orotidine 5'-(dihydrogen phosphate) => orotate + PRPP | cytoplasm | 2.4.2.10 | RHTO_03695 | -
r_0821: orotidine-5'-phosphate decarboxylase | H+ + orotidine 5'-(dihydrogen phosphate) => CO2 + UMP | cytoplasm | 4.1.1.23 | RHTO_02309 | -
r_0943: purine-nucleoside phosphorylase | nicotinamide ribose + phosphate => alpha-D-ribose 1-phosphate(2-) + H+ + nicotinamide | cytoplasm | 2.4.2.1, 2.4.2.28, 3.2.2.3 | RHTO_04784 and RHTO_05934 and RHTO_05997 | -
r_0949: guanosine phosphorylase | guanosine + phosphate => alpha-D-ribose 1-phosphate(2-) + guanine | cytoplasm | 2.4.2.1 | RHTO_05997 | -
r_0950: guanosine phosphorylase | guanosine + phosphate => alpha-D-ribose 1-phosphate(2-) + guanine | mitochondrion | 2.4.2.1 | RHTO_05997 | -
r_0951: inosine phosphorylase | inosine + phosphate => alpha-D-ribose 1-phosphate(2-) + hypoxanthine | cytoplasm | 2.4.2.1 | RHTO_05997 | -
r_0974: ribonucleotide reductase | ADP + TRX1 => dADP + H2O + TRX1 disulphide | cytoplasm | 1.17.4.1 | RHTO_01070 or RHTO_04356 or RHTO_06445 | -
r_0796: nucleoside diphosphate kinase | ATP + dADP => ADP + dATP | cytoplasm | 2.7.4.6 | RHTO_03292 | -
y200027: dATP:cytidine 5'-phosphotransferase | cytidine + dATP => CMP + dADP + H+ | cytoplasm | 2.7.1.48 | RHTO_01067 or RHTO_01996 | -
y200028: dATP:uridine 5'-phosphotransferase | dATP + uridine => dADP + H+ + UMP | cytoplasm | 2.7.1.48 | RHTO_01067 or RHTO_01996 | -
r_0975: ribonucleotide reductase | ADP + TRX1 => dADP + H2O + TRX1 disulphide | nucleus | 1.17.4.1 | RHTO_01070 or RHTO_04356 or RHTO_06445 | -
r_0977: ribonucleotide reductase | CDP + TRX1 => dCDP + H2O + TRX1 disulphide | nucleus | 1.17.4.1 | RHTO_01070 or RHTO_04356 or RHTO_06445 | -
r_0978: ribonucleotide reductase | GDP + TRX1 => dGDP + H2O + TRX1 disulphide | cytoplasm | 1.17.4.1 | RHTO_01070 or RHTO_04356 or RHTO_06445 | -
r_0798: nucleoside diphosphate kinase | ATP + dGDP => ADP + dGTP | cytoplasm | 2.7.4.6 | RHTO_03292 | -
y200029: dGTP:uridine 5'-phosphotransferase | dGTP + uridine => dGDP + H+ + UMP | cytoplasm | 2.7.1.48 | RHTO_01067 or RHTO_01996 | -
y200030: dGTP:cytidine 5'-phosphotransferase | cytidine + dGTP => CMP + dGDP + H+ | cytoplasm | 2.7.1.48 | RHTO_01067 or RHTO_01996 | -
r_0979: ribonucleotide reductase | GDP + TRX1 => dGDP + H2O + TRX1 disulphide | nucleus | 1.17.4.1 | RHTO_01070 or RHTO_04356 or RHTO_06445 | -
r_1073: UMP kinase | ATP + UMP => ADP + UDP | nucleus | 2.7.4.14 | RHTO_06216 | -
r_1077: uridine kinase (ATP:uridine) | ATP + uridine => ADP + H+ + UMP | cytoplasm | 2.7.1.48 | RHTO_01996 | -
r_1078: uridine kinase (GTP:uridine) | GTP + uridine => GDP + H+ + UMP | cytoplasm | 2.7.1.48 | RHTO_01996 | -
r_1080: uridylate kinase (dUMP) | ATP + dUMP => ADP + dUDP | nucleus | 2.7.4.14 | RHTO_06216 | -
r_1703: cytidylate kinase (CMP) | ATP + CMP => ADP + CDP | cytoplasm | - | RHTO_06216 | -
r_1704: cytidylate kinase (dCMP) | ATP + dCMP => ADP + dCDP | cytoplasm | - | RHTO_06216 | -
r_4045: uridine hydrolase | H2O + uridine => D-ribose + uracil | cytoplasm | 3.2.2.3 | RHTO_04784 | -
y200020: ribonucleotide reductase | UDP + TRX1 => TRX1-disulphide + dUDP + H2O | cytoplasm | 1.17.4.1 | RHTO_06445 | -
y200021: ribonucleotide reductase | UDP [nucleus] + TRX1 [nucleus] => TRX1-disulphide [nucleus] + dUDP [nucleus] + H2O [cytoplasm] | several | 1.17.4.1 | RHTO_06445 | -
y200022: ATP:cytidine 5'-phosphotransferase | ATP + cytidine => ADP + CMP + H+ | cytoplasm | 2.7.1.48 | RHTO_01067 or RHTO_01996 | -
r_0793: nucleoside diphosphatase | H2O + IDP => H+ + IMP + phosphate | cytoplasm | 3.6.1.5 | RHTO_00390 | -
r_0801: nucleoside diphosphate kinase | ATP + IDP => ADP + ITP | cytoplasm | 2.7.4.6 | RHTO_03292 | -
r_0807: nucleoside triphosphatase | H2O + ITP => H+ + IDP + phosphate | cytoplasm | 3.6.1.5 | RHTO_00390 | -
y200024: ITP:cytidine 5'-phosphotransferase | cytidine + ITP => CMP + H+ + IDP | cytoplasm | 2.7.1.48 | RHTO_01067 or RHTO_01996 | -
y200026: ITP:uridine 5'-phosphotransferase | ITP + uridine => H+ + IDP + UMP | cytoplasm | 2.7.1.48 | RHTO_01067 or RHTO_01996 | -

Genes: RHTO_04703, RHTO_05549, RHTO_00390, RHTO_06321, RHTO_01947, RHTO_01996, RHTO_07998, RHTO_00239, RHTO_04690, RHTO_02875, RHTO_05908, RHTO_07202, RHTO_05197, RHTO_06919, RHTO_03994, RHTO_03292, RHTO_00975, RHTO_01584, RHTO_02880, RHTO_05705, RHTO_03695, RHTO_02309, RHTO_04784, RHTO_05934, RHTO_05997, RHTO_01070, RHTO_04356, RHTO_06445, RHTO_07482, RHTO_07483, RHTO_06216, RHTO_01067, RHTO_00892, RHTO_01163, RHTO_02180